Thiamine metabolism in Latilactobacillus sakei
Subsystem of Lactobacillus sakei strain RI-409 (Tjmoutinho/Lactobacillus), a genome-scale metabolic model of Latilactobacillus sakei. It holds 7 reactions and 9 genes.
The model file names no subsystems; reactions are grouped by the subsystem or pathway that their identifiers have in BiGG, VMH, KEGG or MetaCyc, so a group may be only a fragment of its pathway.

reaction | equation | compartment | EC | gene rule | PMID
ATP:thiamine diphosphotransferase | ATP + Thiamin <-> AMP + TPP + H+ | cytosol | 2.7.6.2 | 1599__SBML_DOT'SBML_DOT__peg_._1955 | -
ATP:thiamin-phosphate phosphotransferase | ATP + H+ + Thiamine phosphate <-> ADP + TPP | cytosol | 2.7.4.16 | 1599__SBML_DOT'SBML_DOT__peg_._321 | -
Thiamin hydrolase | H2O + Thiamin -> H+ + Toxopyrimidine + 4-Methyl-5--2-hydroxyethyl-thiazole | cytosol | 3.5.99.2 | 1599__SBML_DOT'SBML_DOT__peg_._388 or 1599__SBML_DOT'SBML_DOT__peg_._1667 | -
ATP:4-amino-5-hydroxymethyl-2-methylpyrimidine 5-phosphotransferase | ATP + Toxopyrimidine <-> ADP + H+ + 4-Amino-5-phosphomethyl-2-methylpyrimidine | cytosol | 2.7.1.49 | 1599__SBML_DOT'SBML_DOT__peg_._1401 or 1599__SBML_DOT'SBML_DOT__peg_._573 or 1599__SBML_DOT'SBML_DOT__peg_._631 | -
ATP:4-amino-2-methyl-5-phosphomethylpyrimidine phosphotransferase | ATP + H+ + 4-Amino-5-phosphomethyl-2-methylpyrimidine <-> ADP + 4-Amino-2-methyl-5-diphosphomethylpyrimidine | cytosol | 2.7.4.7 | 1599__SBML_DOT'SBML_DOT__peg_._1401 or 1599__SBML_DOT'SBML_DOT__peg_._573 or 1599__SBML_DOT'SBML_DOT__peg_._631 | -
2-methyl-4-amino-5-hydroxymethylpyrimidine-diphosphate:4-methyl-5-(2-phosphoethyl)-thiazole 2-methyl-4-aminopyridine-5-methenyltransferase | 4-Methyl-5--2-phosphoethyl-thiazole + 4-Amino-2-methyl-5-diphosphomethylpyrimidine <-> PPi + Thiamine phosphate | cytosol | 2.5.1.3 | 1599__SBML_DOT'SBML_DOT__peg_._630 | -
ATP:4-methyl-5-(2-hydroxyethyl)-thiazole 2-phosphotransferase | ATP + 4-Methyl-5--2-hydroxyethyl-thiazole <-> ADP + H+ + 4-Methyl-5--2-phosphoethyl-thiazole | cytosol | 2.7.1.50 | 1599__SBML_DOT'SBML_DOT__peg_._632 | -

Genes: 1599__SBML_DOT'SBML_DOT__peg_._630, 1599__SBML_DOT'SBML_DOT__peg_._1401, 1599__SBML_DOT'SBML_DOT__peg_._573, 1599__SBML_DOT'SBML_DOT__peg_._631, 1599__SBML_DOT'SBML_DOT__peg_._1955, 1599__SBML_DOT'SBML_DOT__peg_._388, 1599__SBML_DOT'SBML_DOT__peg_._1667, 1599__SBML_DOT'SBML_DOT__peg_._632, 1599__SBML_DOT'SBML_DOT__peg_._321